Xenobiotic tolerance in an organism or community that the file does not name
Subsystem of SRR9205879.asm1 (Gibbons-Lab/2021_microbiome_course_data), a genome-scale metabolic model of an organism or community that the file does not name. It holds 11 reactions and 3 genes.
The model file names no subsystems; reactions are grouped by the subsystem or pathway that their identifiers have in BiGG, VMH, KEGG or MetaCyc, so a group may be only a fragment of its pathway.

1. TNT nitroreductase 4 Hydroxylamino 2 6 dinitrotoluene (TNTR1)
   H+ + 2 NADPH + 2 4 6 Trinitrotoluene -> 4 Hydroxylamino 2 6 dinitrotoluene + H2O + 2 NADP+  (cytosol)
   Genes: k141_14_220

2. 2 4 6 dinitrotoluene meisenheimer dihydrideTNT derived hydroxylamines condensation (TNTHAC1)
   4 Hydroxylamino 2 6 dinitrotoluene + 2 4 6 trinitrotoluene Meisenheimer dihydride complex -> N N bis 3 5 dinitrotolyl amine + H2O + Nitrite  (cytosol)
   Genes: none (spontaneous)

3. N N bis 3 5 dinitrotolyl  amine extrusion pump (DNTAep)
   N N bis 3 5 dinitrotolyl amine [cytosol] + H+ [periplasm] -> N N bis 3 5 dinitrotolyl amine [extracellular space] + H+ [cytosol]
   Genes: k141_28_42 and k141_46_143

4. TNT nitroreductase 4 Hydroxylamino 2 6 dinitrotoluene (TNTR1x)
   H+ + 2 NADH + 2 4 6 Trinitrotoluene -> 4 Hydroxylamino 2 6 dinitrotoluene + H2O + 2 NAD+  (cytosol)
   Genes: k141_14_220

5. TNT nitroreductase 2 Hydroxylamino 4 6 dinitrotoluene (TNTR2)
   H+ + 2 NADPH + 2 4 6 Trinitrotoluene -> 2 Hydroxylamino 4 6 dinitrotoluene + H2O + 2 NADP+  (cytosol)
   Genes: k141_14_220

6. 2 4 6 dinitrotoluene meisenheimer dihydrideTNT derived hydroxylamines condensation (TNTHAC2)
   2 Hydroxylamino 4 6 dinitrotoluene + 2 4 6 trinitrotoluene Meisenheimer dihydride complex -> N 2 methyl 3 5 dinitrophenyl 4 methyl 3 5 dinitroaniline + H2O + Nitrite  (cytosol)
   Genes: none (spontaneous)

7. N  2 methyl 3 5 dinitrophenyl  4 methyl 3 5 dinitroaniline extrusion pump (MDNTHAep)
   N 2 methyl 3 5 dinitrophenyl 4 methyl 3 5 dinitroaniline [cytosol] + H+ [periplasm] -> N 2 methyl 3 5 dinitrophenyl 4 methyl 3 5 dinitroaniline [extracellular space] + H+ [cytosol]
   Genes: k141_28_42 and k141_46_143

8. TNT nitroreductase 2 Hydroxylamino 4 6 dinitrotoluene (TNTR2x)
   H+ + 2 NADH + 2 4 6 Trinitrotoluene -> 2 Hydroxylamino 4 6 dinitrotoluene + H2O + 2 NAD+  (cytosol)
   Genes: k141_14_220

9. TNT nitroreductase Meisenheimer monohydride complex forming (TNTR3)
   H+ + NADPH + 2 2 4 6 Trinitrotoluene -> NADP+ + 2 2 4 6 Trinitrotoluene Meisenheimer monohydride complex  (cytosol)

10. TNT nitroreductase Meisenheimer dihydride complex forming (TNTR4)
   H+ + NADPH + 2 2 4 6 Trinitrotoluene Meisenheimer monohydride complex -> NADP+ + 2 2 4 6 trinitrotoluene Meisenheimer dihydride complex  (cytosol)

11. 2 4 6 trinitrotoluene extrusion pump (TNTep)
   H+ [periplasm] + 2 4 6 Trinitrotoluene [cytosol] -> H+ [cytosol] + 2 4 6 Trinitrotoluene [extracellular space]
   Genes: k141_28_42 and k141_46_143

Genes: k141_28_42, k141_46_143, k141_14_220